Nitrotoluene degradation in Thaumasiovibrio subtropicus
Subsystem of 1891207.3 (emmamglass/ProbioticsAndWomensHealth), a genome-scale metabolic model of Thaumasiovibrio subtropicus. It holds 4 reactions and 6 genes.
The model file names no subsystems; reactions are grouped by the subsystem or pathway that their identifiers have in BiGG, VMH, KEGG or MetaCyc, so a group may be only a fragment of its pathway.
Gene identifiers with a prefix, such as vbs:EGM51_16585, appear to be sequence matches in KEGG and can belong to other species.

1. rxn07804, EC 1.-.-.-
   Trinitrotoluene + 2 NADPH + 2 H+ <-> 4-Hydroxylamino-2,6-dinitrotoluene + H2O + 2 NADP  (cytosol)
   Genes: vbs:EGM51_16585 or fbu:UJ101_00027 or vej:VEJY3_09045 or pgb:H744_1c1703 or vni:VIBNI_B1429

2. rxn07807, EC 1.-.-.-
   2 NADH + 2 H+ + Trinitrotoluene <-> H2O + 2 NAD + 4-Hydroxylamino-2,6-dinitrotoluene  (cytosol)
   Genes: vbs:EGM51_16585 or fbu:UJ101_00027 or vej:VEJY3_09045 or pgb:H744_1c1703 or vni:VIBNI_B1429

3. rxn07832, EC 1.-.-.-
   2 NADH + 2 H+ + Trinitrotoluene <-> 2-Hydroxylamino-4,6-dinitrotoluene + H2O + 2 NAD  (cytosol)
   Genes: vbs:EGM51_16585 or fbu:UJ101_00027 or vej:VEJY3_09045 or pgb:H744_1c1703 or vni:VIBNI_B1429

4. acetyl-CoA:2,4-diamino-6-nitrotoluene N-acetyltransferase, EC 2.3.1.5
   2,4-Diamino-6-nitrotoluene + Acetyl-CoA -> 4-Acetamido-2-amino-6-nitrotoluene + CoA  (cytosol)
   Genes: palb:EJC50_24400